Selenocompound metabolism in Yersinia pseudotuberculosis serotype IB (strain PB1/+)
Subsystem of Path2Models BMID000000140483, a genome-scale metabolic model of Yersinia pseudotuberculosis serotype IB (strain PB1/+). It holds 12 reactions and 21 genes.
The model assigns no subsystems; reactions are grouped by the KEGG pathway of their KEGG reaction, so a group may be only a fragment of its pathway. Arrows are two-way because the pipeline did not curate directions.

- 2 H(+) + 3 H2O + 3 NADP(+) + hydrogen selenide <=> 5 H(+) + selenous acid + 3 NADPH in the intracellular. Hydrogen selenide:NADP+ oxidoreductase (EC 1.8.1.2, 1.8.1.9), encoded by YPTS_1499.
- H2O + ATP + hydrogen selenide <=> H(+) + selenophosphate + AMP + phosphate in the intracellular. ATP:selenide, water phosphotransferase (EC 2.7.9.3), encoded by YPTS_2153 or MetaCyc_GHIH_2277_MONOMER.
- H(+) + phosphate + L-selenocysteinyl-tRNA(Sec) <=> selenophosphate + L-seryl-tRNA(Sec) in the intracellular. selenophosphate:L-seryl-tRNASec selenium transferase (EC 2.9.1.1), encoded by YPTS_4154 or MetaCyc_GHIH_4296_MONOMER.
- H(+) + L-alanine zwitterion + an oxidized electron acceptor + hydrogen selenide <=> AH2 + L-selenocysteine zwitterion in the intracellular. L-selenocysteine selenide-lyase (L-alanine-forming) (EC 4.4.1.16), encoded by YPTS_0581 or YPTS_2384 or MetaCyc_GHIH_682_MONOMER or MetaCyc_GHIH_2511_MONOMER.
- H(+) + O-phosphonato-L-homoserine(2-) + L-selenocysteine zwitterion <=> H(+) + L-selenocystathionine + phosphate in the intracellular. O-phosphorylhomoserine:selenocysteine Se-(3-amino-3-carboxypropyl)transferase (EC 2.5.1.-, 2.5.1.48), encoded by YPTS_0108.
- H(+) + L-selenocystathionine + succinate(2-) <=> L-selenocysteine zwitterion + O-succinyl-L-homoserinate(1-) in the intracellular. O4-succinyl-L-homoserine:L-selenocysteine Se-(3-amino-3-carboxypropyl)transferase (EC 2.5.1.48), encoded by YPTS_0108.
- 2 H(+) + NH4(+) + pyruvate + selenohomocysteine <=> 2 H(+) + L-selenocystathionine + H2O in the intracellular. Selenocystathionine L-homocysteine-lyase (deaminating) (EC 4.4.1.8), encoded by YPTS_0359 or YPTS_2276 or YPTS_2826 or YPTS_3524.
- 2 H(+) + selenic acid + ATP <=> 2 H(+) + diphosphate(3-) + adenosine 5'-phosphoselenate in the intracellular. ATP:selenate adenylyltransferase (EC 2.7.7.4), encoded by YPTS_0799 or YPTS_0800 or MetaCyc_GHIH_904_MONOMER.
- diphosphate(3-) + AMP + Sem-tRNA(Met) <=> L-selenomethionine + ATP + tRNA(Met) in the intracellular. Selenomethionine:tRNAMet ligase (AMP-forming) (EC 6.1.1.10), encoded by YPTS_1644.
- 5 H(+) + L-selenomethionine + tetrahydropteroyltri-L-glutamate(4-) <=> 5 H(+) + selenohomocysteine + 5-methyltetrahydropteroyltri-L-glutamate(4-) in the intracellular. 5-methyltetrahydropteroyltri-L-glutamate:L-selenohomocysteine Se-methyltransferase (EC 2.1.1.13, 2.1.1.14), encoded by YPTS_0264 or YPTS_3839 or MetaCyc_GHIH_357_MONOMER.
- H2O + Se-methyl-L-selenocysteine zwitterion <=> NH4(+) + pyruvate + methylselenol in the intracellular. Se-methyl-L-selenocysteine methaneselenol-lyase (deaminating; pyruvate-forming) (EC 4.4.1.16), encoded by YPTS_0581 or YPTS_2384.
- 2 H2O + 2 NADP(+) + methylselenol <=> 2 H(+) + Methylselenic acid + 2 NADPH in the intracellular. methaneselenol:NADP+ oxidoreductase (EC 1.8.1.9), encoded by YPTS_1499.

Genes: YPTS_1499, YPTS_2153, MetaCyc_GHIH_2277_MONOMER, YPTS_1644, YPTS_0108, YPTS_0581, YPTS_2384, MetaCyc_GHIH_682_MONOMER, MetaCyc_GHIH_2511_MONOMER, YPTS_0799, YPTS_0800, MetaCyc_GHIH_904_MONOMER, YPTS_4154, MetaCyc_GHIH_4296_MONOMER, YPTS_0359, YPTS_2276, YPTS_2826, YPTS_3524, YPTS_0264, YPTS_3839, MetaCyc_GHIH_357_MONOMER